# Biosynthesis of secondary metabolites - Burkholderia mallei FMH 23344 (part 2 of 3)
KEGG pathway bmaf01110
Organism: Burkholderia mallei FMH 23344 (Prokaryotes > Bacteria > Betaproteobacteria > Burkholderia)
Derived from the reference map by orthology, which does not show that the pathway is active here.

Lysine biosynthesis, DAP aminotransferase pathway, aspartate => lysine (module M00527, partly present):
(6) LL-2,6-Diaminoheptanedioate <=> meso-2,6-Diaminoheptanedioate (R02735, EC 5.1.1.7). Catalysed by diaminopimelate epimerase: dapF (DM51_2855).
(7) meso-2,6-Diaminoheptanedioate <=> L-Lysine. meso-2,6-Diaminoheptanedioate <=> L-Lysine + CO2 (R00451, EC 4.1.1.20). Catalysed by diaminopimelate decarboxylase: lysA (DM51_2384), DM51_2755, DM51_5093.

Ornithine-ammonia cycle (module M00978, partly present):
(1) Ammonia <=> L-Glutamine. ATP + L-Glutamate + Ammonia <=> ADP + Orthophosphate + L-Glutamine (R00253, EC 6.3.1.2). Catalysed by glutamine synthetase: glnA (DM51_1430), DM51_431.
(2) L-Glutamine <=> Carbamoyl phosphate. 2 ATP + L-Glutamine + HCO3- + H2O <=> 2 ADP + Orthophosphate + L-Glutamate + Carbamoyl phosphate (R00575, EC 6.3.5.5). Catalysed by carbamoyl-phosphate synthase large subunit: carB (DM51_539); carbamoyl-phosphate synthase small subunit: carA (DM51_537).
(3) Carbamoyl phosphate <=> L-Citrulline. Carbamoyl phosphate + L-Ornithine <=> Orthophosphate + L-Citrulline (R01398, EC 2.1.3.3). Catalysed by ornithine carbamoyltransferase: argF (DM51_168), argF (DM51_875).
(4) L-Citrulline <=> N-(L-Arginino)succinate. ATP + L-Citrulline + L-Aspartate <=> AMP + Diphosphate + N-(L-Arginino)succinate (R01954, EC 6.3.4.5). Catalysed by argininosuccinate synthase: argG (DM51_2954).
(5) N-(L-Arginino)succinate <=> L-Arginine. N-(L-Arginino)succinate <=> Fumarate + L-Arginine (R01086, EC 4.3.2.1). Catalysed by argininosuccinate lyase: DM51_1316, argH (DM51_488).
(6) L-Arginine <=> CO2 + Ammonia. Reaction R13308. No gene is listed for this step.

Trehalose biosynthesis, D-glucose-1P => trehalose (module M00565, partly present):
(1) D-Glucose 1-phosphate <=> ADP-glucose. Reaction R00948. No gene is listed for this step.
(2) ADP-glucose <=> Amylose. Reaction R02421. No gene is listed for this step.
(3) Amylose <=> Starch (R02110, EC 2.4.1.18). Catalysed by 1,4-alpha-glucan branching enzyme: glgB (DM51_589).
(4) Starch <=> Maltodextrin. Starch + n H2O <=> (n+1) Maltodextrin (R11261, EC 3.2.1.68). Catalysed by isoamylase: glgX (DM51_588).
(5) Maltodextrin <=> 1-alpha-D-[(1->4)-alpha-D-Glucosyl](n-1)-alpha-D-glucopyranoside (R01824, EC 5.4.99.15). Catalysed by (1->4)-alpha-D-glucan 1-alpha-D-glucosylmutase: treY (DM51_585).
(6) 1-alpha-D-[(1->4)-alpha-D-Glucosyl](n-1)-alpha-D-glucopyranoside <=> alpha,alpha-Trehalose. 1-alpha-D-[(1->4)-alpha-D-Glucosyl](n-1)-alpha-D-glucopyranoside + H2O <=> alpha,alpha-Trehalose + Maltodextrin (R11256, EC 3.2.1.141). Catalysed by maltooligosyltrehalose trehalohydrolase: treZ (DM51_587).

C10-C20 isoprenoid biosynthesis, bacteria (module M00364, partly present):
(1) Dimethylallyl diphosphate + Isopentenyl diphosphate <=> Geranyl diphosphate. Dimethylallyl diphosphate + Isopentenyl diphosphate <=> Diphosphate + Geranyl diphosphate (R01658, EC 2.5.1.1). Catalysed by farnesyl diphosphate synthase: DM51_4061.
(2) Geranyl diphosphate + Isopentenyl diphosphate <=> trans,trans-Farnesyl diphosphate. Geranyl diphosphate + Isopentenyl diphosphate <=> Diphosphate + trans,trans-Farnesyl diphosphate (R02003, EC 2.5.1.10). Catalysed by farnesyl diphosphate synthase: DM51_4061.
(3) trans,trans-Farnesyl diphosphate + Isopentenyl diphosphate <=> Geranylgeranyl diphosphate. Reaction R02061. No gene is listed for this step.

Further reactions:
- trans,trans-Farnesyl diphosphate <=> Presqualene diphosphate. 2 trans,trans-Farnesyl diphosphate <=> Diphosphate + Presqualene diphosphate (R00702, EC 2.5.1.21). Catalysed by farnesyl-diphosphate farnesyltransferase: DM51_3534.
- Presqualene diphosphate <=> Squalene. Presqualene diphosphate + NADPH + H+ <=> Diphosphate + Squalene + NADP+ (R02872, EC 2.5.1.21). Catalysed by farnesyl-diphosphate farnesyltransferase: DM51_3534.
- 3-Oxo-OPC8-CoA <=> OPC6-CoA. OPC6-CoA + Acetyl-CoA <=> CoA + 3-Oxo-OPC8-CoA (R07891, EC 2.3.1.16). Catalysed by acetyl-CoA acyltransferase: DM51_5.
- 3-Oxo-OPC6-CoA <=> OPC4-CoA. OPC4-CoA + Acetyl-CoA <=> CoA + 3-Oxo-OPC6-CoA (R07895, EC 2.3.1.16). Catalysed by acetyl-CoA acyltransferase: DM51_5.
- 3-Oxo-OPC4-CoA <=> (+)-7-Isojasmonic acid CoA. (+)-7-Isojasmonic acid CoA + Acetyl-CoA <=> CoA + 3-Oxo-OPC4-CoA (R07899, EC 2.3.1.16). Catalysed by acetyl-CoA acyltransferase: DM51_5.
- Geranylgeranyl diphosphate <=> Prephytoene diphosphate. 2 Geranylgeranyl diphosphate <=> Diphosphate + Prephytoene diphosphate (R02065, EC 2.5.1.32). Catalysed by 15-cis-phytoene synthase: hpnD (DM51_1186).
- Prephytoene diphosphate <=> 15-cis-Phytoene. Prephytoene diphosphate <=> Diphosphate + 15-cis-Phytoene (R04218, EC 2.5.1.32). Catalysed by 15-cis-phytoene synthase: hpnD.
- Acetyl-CoA <=> Acetoacetyl-CoA. 2 Acetyl-CoA <=> CoA + Acetoacetyl-CoA (R00238, EC 2.3.1.16, 2.3.1.9). Catalysed by acetyl-CoA C-acetyltransferase: DM51_1036, DM51_1041, DM51_1147, DM51_3077; acetyl-CoA acyltransferase: DM51_5.
- trans-Anhydromevalonate 5-phosphate <=> Isopentenyl phosphate. trans-Anhydromevalonate 5-phosphate <=> Isopentenyl phosphate + CO2 (R12895, EC 4.1.1.126). Catalysed by flavin prenyltransferase: DM51_4226.
- 5-Methylphenazine-1-carboxylate <=> Pyocyanine. 5-Methylphenazine-1-carboxylate + NADH + Oxygen <=> Pyocyanine + NAD+ + CO2 + H2O (R11346, EC 1.14.13.218). Catalysed by 5-methylphenazine-1-carboxylate 1-monooxygenase: DM51_4113.
- 2-Phosphoglycolate <=> Glycolate. 2-Phosphoglycolate + H2O <=> Glycolate + Orthophosphate (R01334, EC 3.1.3.18). Catalysed by phosphoglycolate phosphatase: gph (DM51_4256).
- Glycolate + Oxygen <=> Glyoxylate + Hydrogen peroxide (R00475, EC 1.1.3.15). Catalysed by glycolate dehydrogenase FAD-linked subunit: DM51_2055; glycolate dehydrogenase FAD-binding subunit: DM51_2054; glycolate dehydrogenase iron-sulfur subunit: DM51_2053.
- Hydrogen peroxide <=> Oxygen. 2 Hydrogen peroxide <=> Oxygen + 2 H2O (R00009, EC 1.11.1.6). Catalysed by catalase: DM51_4886.
- Glyoxylate + L-Glutamate <=> 2-Oxoglutarate + Glycine. Glycine + 2-Oxoglutarate <=> Glyoxylate + L-Glutamate (R00372, EC 2.6.1.-). Catalysed by 2-aminoadipate transaminase: DM51_1622, DM51_4478.
- Glycine <=> L-Serine. 5,10-Methylenetetrahydrofolate + Glycine + H2O <=> Tetrahydrofolate + L-Serine (R00945, EC 2.1.2.1). Catalysed by glycine hydroxymethyltransferase: DM51_1733, glyA2 (DM51_4196).
- Hydroxypyruvate <=> D-Glycerate. D-Glycerate + NAD+ <=> Hydroxypyruvate + NADH + H+ (R01388, EC 1.1.1.81). Catalysed by glyoxylate/hydroxypyruvate/2-ketogluconate reductase: DM51_302.
- Hydroxypyruvate <=> D-Glycerate. D-Glycerate + NADP+ <=> Hydroxypyruvate + NADPH + H+ (R01392, EC 1.1.1.79, 1.1.1.81). Catalysed by glyoxylate/hydroxypyruvate/2-ketogluconate reductase: DM51_302.
- Glycine <=> Ammonia. Glycine + Tetrahydrofolate + NAD+ <=> 5,10-Methylenetetrahydrofolate + Ammonia + CO2 + NADH + H+ (R01221, EC 1.4.1.27). Catalysed by glycine cleavage system P protein (glycine dehydrogenase): gcvP (DM51_2604); dihydrolipoyl dehydrogenase: lpdA (DM51_1408), lpdA (DM51_3685), lpdA (DM51_790); glycine cleavage system T protein (aminomethyltransferase): gcvT (DM51_2606); glycine cleavage system H protein: gcvH (DM51_2605).
- Demethylmenaquinol <=> Menaquinol. Demethylmenaquinol + S-Adenosyl-L-methionine <=> Menaquinol + S-Adenosyl-L-homocysteine (R09736, EC 2.1.1.163). Catalysed by demethylmenaquinone methyltransferase / 2-methoxy-6-polyprenyl-1,4-benzoquinol methylase: DM51_3160.
- 3,4-Dihydroxy-L-phenylalanine <=> 4,5-seco-Dopa. 3,4-Dihydroxy-L-phenylalanine + Oxygen <=> 4,5-seco-Dopa (R08836, EC 1.13.11.-). Catalysed by 4,5-DOPA dioxygenase extradiol: DM51_4225.
- D-Fructose 6-phosphate <=> D-Mannose 6-phosphate. D-Mannose 6-phosphate <=> D-Fructose 6-phosphate (R00772, EC 5.3.1.8). Catalysed by mannose-6-phosphate isomerase: DM51_4010; mannose-1-phosphate guanylyltransferase / mannose-6-phosphate isomerase: DM51_1952, DM51_3014, DM51_4011.
- D-Mannose 6-phosphate <=> D-Mannose 1-phosphate (R01818, EC 5.4.2.8). Catalysed by phosphomannomutase / phosphoglucomutase: DM51_1841.
- D-Mannose 1-phosphate <=> GDP-mannose. GTP + D-Mannose 1-phosphate <=> Diphosphate + GDP-mannose (R00885, EC 2.7.7.13). Catalysed by mannose-1-phosphate guanylyltransferase / mannose-6-phosphate isomerase: DM51_1952, DM51_3014, DM51_4011.
- Isopenicillin N <=> Penicillin N (R04147, EC 5.1.1.17). Catalysed by isopenicillin-N epimerase: DM51_4398.
- Tetracycline <=> Chlortetracycline. Tetracycline + FADH2 + Cl- + Oxygen + H+ <=> Chlortetracycline + FAD + 2 H2O (R11478, EC 1.14.19.49). Catalysed by tetracycline 7-halogenase / FADH2 O2-dependent halogenase: DM51_4862.
- Uroporphyrinogen III <=> Precorrin 2. 2 S-Adenosyl-L-methionine + Uroporphyrinogen III <=> 2 S-Adenosyl-L-homocysteine + Precorrin 2 (R03194, EC 2.1.1.107). Catalysed by uroporphyrin-III C-methyltransferase: cobA (DM51_442), cobA (DM51_4762); uroporphyrinogen III methyltransferase / synthase: DM51_501.
- Anthraniloyl-CoA <=> 2-Methylquinolin-4-ol. Anthraniloyl-CoA + 2 Malonyl-CoA <=> 2-Methylquinolin-4-ol + 3 CO2 + 3 CoA (R12049, EC 2.3.1.-). Catalysed by acyl carrier protein: DM51_2496, acpP (DM51_322).
- Indoleglycerol phosphate <=> Indole. Indoleglycerol phosphate <=> Indole + D-Glyceraldehyde 3-phosphate (R02340, EC 4.2.1.20). Catalysed by tryptophan synthase alpha chain: trpA; tryptophan synthase beta chain: trpB.
- L-Methionine <=> S-Adenosyl-L-methionine. Orthophosphate + Diphosphate + S-Adenosyl-L-methionine <=> ATP + L-Methionine + H2O (R00177, EC 2.5.1.6). Catalysed by S-adenosylmethionine synthetase: metK (DM51_2857).
- L-4-Hydroxyphenylglycine + L-Arginine + L-Serine <=> Nocardicin G. 5 ATP + 3 L-4-Hydroxyphenylglycine + L-Arginine + L-Serine + H2O <=> 5 AMP + 5 Diphosphate + Nocardicin G + L-4-Hydroxyphenylglycyl-L-arginine (R10880). Catalysed by MbtH protein: DM51_4786, DM51_856, DM51_917.
- Phosphoenolpyruvate <=> 3-Phosphonopyruvate (R00661, EC 5.4.2.9). Catalysed by phosphoenolpyruvate phosphomutase: aepX (DM51_3461).
- 3-Phosphonopyruvate <=> Phosphonoacetaldehyde. 3-Phosphonopyruvate <=> Phosphonoacetaldehyde + CO2 (R04053, EC 4.1.1.82). Catalysed by phosphonopyruvate decarboxylase: aepY (DM51_3462).
- L-Serine <=> O-Acetyl-L-serine. L-Serine + Acetyl-CoA <=> O-Acetyl-L-serine + CoA (R00586, EC 2.3.1.30). Catalysed by serine O-acetyltransferase: cysE (DM51_1353), DM51_3817, DM51_4615.
- Monodechloroaminopyrrolnitrin <=> Aminopyrrolnitrin. Monodechloroaminopyrrolnitrin + FADH2 + Cl- + Oxygen + H+ <=> Aminopyrrolnitrin + FAD + 2 H2O (R11106, EC 1.14.19.-). Catalysed by tetracycline 7-halogenase / FADH2 O2-dependent halogenase: DM51_4862.
- Prephenate <=> L-Arogenate. Oxaloacetate + L-Arogenate <=> L-Aspartate + Prephenate (R01731, EC 2.6.1.57). Catalysed by aromatic-amino-acid transaminase: DM51_4377, DM51_4571.
- L-Arogenate <=> L-Phenylalanine. L-Arogenate <=> L-Phenylalanine + H2O + CO2 (R00691, EC 4.2.1.51, 4.2.1.91). Catalysed by cyclohexadienyl dehydratase: DM51_2572; chorismate mutase / prephenate dehydratase: pheA.
- 3-Dehydroshikimate <=> 3,4-Dihydroxybenzoate. 3-Dehydroshikimate <=> 3,4-Dihydroxybenzoate + H2O (R01627, EC 4.2.1.118). Catalysed by 3-dehydroshikimate dehydratase: DM51_4544.
- L-Glutamate + L-Cysteine => gamma-L-Glutamyl-L-cysteine. ATP + L-Glutamate + L-Cysteine <=> ADP + Orthophosphate + gamma-L-Glutamyl-L-cysteine (R00894, EC 6.3.2.2). Catalysed by glutamate---cysteine ligase: gshA (DM51_2809), gshA (DM51_3097).
- trans,trans-Farnesyl diphosphate <=> di-trans,poly-cis-Undecaprenyl diphosphate. trans,trans-Farnesyl diphosphate + 8 Isopentenyl diphosphate <=> di-trans,poly-cis-Undecaprenyl diphosphate + 8 Diphosphate (R06447, EC 2.5.1.31). Catalysed by undecaprenyl diphosphate synthase: uppS (DM51_1252).
- trans,trans-Farnesyl diphosphate <=> all-trans-Octaprenyl diphosphate. trans,trans-Farnesyl diphosphate + 5 Isopentenyl diphosphate <=> all-trans-Octaprenyl diphosphate + 5 Diphosphate (R09248, EC 2.5.1.90). Catalysed by octaprenyl-diphosphate synthase: DM51_2159.
- S-Farnesyl protein <=> Protein C-terminal S-farnesyl-L-cysteine. S-Farnesyl protein + H2O <=> Protein C-terminal S-farnesyl-L-cysteine + Peptide (R09845, EC 3.4.24.84). Catalysed by STE24 endopeptidase: DM51_187.
- Acyl-carrier protein + Malonyl-CoA <=> Malonyl-[acyl-carrier protein]. Malonyl-CoA + Acyl-carrier protein <=> CoA + Malonyl-[acyl-carrier protein] (R01626, EC 2.3.1.39). Catalysed by [acyl-carrier-protein] S-malonyltransferase: mdcH (DM51_2635), fabD (DM51_320).
- Acetyl-CoA <=> Malonyl-CoA. ATP + Acetyl-CoA + HCO3- <=> ADP + Orthophosphate + Malonyl-CoA (R00742, EC 6.4.1.2). Catalysed by acetyl-CoA carboxylase, biotin carboxylase subunit: accC (DM51_2136), accC (DM51_3573); acetyl-CoA carboxylase carboxyl transferase subunit alpha: accA (DM51_1346); acetyl-CoA carboxylase carboxyl transferase subunit beta: accD (DM51_3413); acetyl-CoA carboxylase biotin carboxyl carrier protein: accB (DM51_2135), DM51_3572.
- Acetaldehyde <=> Acetate. Acetaldehyde + NAD+ + H2O <=> Acetate + NADH + H+ (R00710, EC 1.2.1.3). Catalysed by aldehyde dehydrogenase (NAD+): DM51_1025, DM51_505.
- Acetate <=> Acetyl-CoA. ATP + Acetate + CoA <=> AMP + Diphosphate + Acetyl-CoA (R00235, EC 6.2.1.1). Catalysed by acetyl-CoA synthetase: acs (DM51_3486), DM51_571.
- Propanoyl-CoA + Acetyl-CoA <=> 2-Methylacetoacetyl-CoA. Propanoyl-CoA + Acetyl-CoA <=> CoA + 2-Methylacetoacetyl-CoA (R00927, EC 2.3.1.16). Catalysed by acetyl-CoA acyltransferase: DM51_5.
- cis-beta-D-Glucosyl-2-hydroxycinnamate <=> cis-2-Hydroxycinnamate. cis-beta-D-Glucosyl-2-hydroxycinnamate + H2O <=> cis-2-Hydroxycinnamate + D-Glucose (R04998, EC 3.2.1.21). Catalysed by beta-glucosidase: DM51_3368, DM51_3369.
- Acetaldehyde <=> Acetate. Acetaldehyde + NADP+ + H2O <=> Acetate + NADPH + H+ (R00711, EC 1.2.1.-). Catalysed by aldehyde dehydrogenase: acoD (DM51_2597).
- Malonyl-CoA <=> Dodecanoyl-[acyl-carrier protein]. Malonyl-CoA + Acetyl-CoA <=> Dodecanoyl-[acyl-carrier protein] (R11671). Catalysed by 3-oxoacyl-[acyl-carrier protein] reductase: DM51_1558, fabG (DM51_321), DM51_4774, DM51_5019, DM51_504; enoyl-[acyl-carrier protein] reductase I: DM51_1307, DM51_5049; [acyl-carrier-protein] S-malonyltransferase: mdcH, fabD.
- Phosphoenolpyruvate + Glycerone <=> Pyruvate + Glycerone phosphate (R01012, EC 2.7.1.121). Catalysed by phosphoenolpyruvate---glycerone phosphotransferase subunit DhaK: DM51_3502.
- Pyruvate <=> Phosphoenolpyruvate. ATP + Pyruvate + H2O <=> AMP + Phosphoenolpyruvate + Orthophosphate (R00199, EC 2.7.9.2). Catalysed by pyruvate, water dikinase: ppsA (DM51_1236).
- Pyruvate <=> Phosphoenolpyruvate. ATP + Pyruvate <=> ADP + Phosphoenolpyruvate (R00200, EC 2.7.1.40). Catalysed by pyruvate kinase: pyk (DM51_92).
- Pyruvate <=> Acetyl-CoA. Pyruvate + CoA + NAD+ <=> Acetyl-CoA + CO2 + NADH + H+ (R00209, EC 1.2.1.104). Catalysed by pyruvate dehydrogenase E1 component: aceE (DM51_1410), aceE (DM51_3430); dihydrolipoyl dehydrogenase: lpdA; pyruvate dehydrogenase E2 component (dihydrolipoyllysine-residue acetyltransferase): aceF (DM51_1409).
- Oxaloacetate <=> Phosphoenolpyruvate. GTP + Oxaloacetate <=> GDP + Phosphoenolpyruvate + CO2 (R00431, EC 4.1.1.32). Catalysed by phosphoenolpyruvate carboxykinase (GTP): DM51_2647.
- Oxaloacetate <=> Phosphoenolpyruvate. ITP + Oxaloacetate <=> IDP + Phosphoenolpyruvate + CO2 (R00726, EC 4.1.1.32). Catalysed by phosphoenolpyruvate carboxykinase (GTP): DM51_2647.
- 4-Coumarate <=> 4-Hydroxystyrene. 4-Coumarate <=> 4-Hydroxystyrene + CO2 (R02952, EC 4.1.1.102). Catalysed by flavin prenyltransferase: DM51_4226.
- Feruloyl-CoA <=> 4-Hydroxy-3-methoxyphenyl-beta-hydroxypropanoyl-CoA. Feruloyl-CoA + H2O <=> 4-Hydroxy-3-methoxyphenyl-beta-hydroxypropanoyl-CoA (R05772, EC 4.1.2.61). Catalysed by feruloyl-CoA hydratase/lyase: DM51_4342.
- 4-Hydroxy-3-methoxyphenyl-beta-hydroxypropanoyl-CoA <=> 4-Hydroxy-3-methoxy-benzaldehyde. 4-Hydroxy-3-methoxyphenyl-beta-hydroxypropanoyl-CoA <=> 4-Hydroxy-3-methoxy-benzaldehyde + Acetyl-CoA (R05773, EC 4.1.2.61). Catalysed by feruloyl-CoA hydratase/lyase: DM51_4342.
- Sinapyl alcohol <=> Syringyl lignin (R03919, EC 1.11.1.21). Catalysed by catalase-peroxidase: katG (DM51_2032).
- L-Tyrosine <=> 3-(4-Hydroxyphenyl)pyruvate. L-Tyrosine + 2-Oxoglutarate <=> 3-(4-Hydroxyphenyl)pyruvate + L-Glutamate (R00734, EC 2.6.1.57, 2.6.1.9). Catalysed by histidinol-phosphate aminotransferase: hisC, DM51_853; aromatic-amino-acid transaminase: DM51_4377, DM51_4571.
- Coniferyl alcohol <=> Guaiacyl lignin (R02596, EC 1.11.1.21). Catalysed by catalase-peroxidase: katG.
- 4-Coumaryl alcohol <=> p-Hydroxyphenyl lignin (R04007, EC 1.11.1.21). Catalysed by catalase-peroxidase: katG.
- Dimethylallyl diphosphate <=> tRNA containing 6-isopentenyladenosine. Dimethylallyl diphosphate + tRNA adenine <=> Diphosphate + tRNA containing 6-isopentenyladenosine (R01122, EC 2.5.1.75). Catalysed by tRNA dimethylallyltransferase: miaA (DM51_1957).
- Dimethylallyl diphosphate <=> 1-Hydroxy-2-methyl-2-butenyl 4-diphosphate. Dimethylallyl diphosphate + 2 Oxidized ferredoxin + H2O <=> 1-Hydroxy-2-methyl-2-butenyl 4-diphosphate + 2 Reduced ferredoxin + 2 H+ (R08210, EC 1.17.7.4). Catalysed by 4-hydroxy-3-methylbut-2-en-1-yl diphosphate reductase: ispH.
- Menaquinone <=> Menaquinol. Menaquinone + H+ + NADH <=> Menaquinol + NAD+ (R02964, EC 1.6.5.2). Catalysed by NAD(P)H dehydrogenase (quinone): DM51_3582; NAD(P)H dehydrogenase (quinone): DM51_2224, wrbA (DM51_696).
- Phenazine-1-carboxylate <=> 1-Hydroxyphenazine. Phenazine-1-carboxylate + NADH + Oxygen + H+ <=> 1-Hydroxyphenazine + NAD+ + CO2 + H2O (R11578, EC 1.14.13.218). Catalysed by 5-methylphenazine-1-carboxylate 1-monooxygenase: DM51_4113.
- Phylloquinol <=> Phylloquinone. Phylloquinone + NADH + H+ <=> Phylloquinol + NAD+ (R03816, EC 1.6.5.2). Catalysed by NAD(P)H dehydrogenase (quinone): DM51_3582; NAD(P)H dehydrogenase (quinone): DM51_2224, wrbA.
- Diacetyl <=> (S)-Acetoin. Diacetyl + NADH + H+ <=> (S)-Acetoin + NAD+ (R09078, EC 1.1.1.304). Catalysed by meso-butanediol dehydrogenase / (S,S)-butanediol dehydrogenase / diacetyl reductase: DM51_2293.
- L-Valine <=> 3-Methyl-2-oxobutanoic acid. L-Valine + Pyruvate <=> 3-Methyl-2-oxobutanoic acid + L-Alanine (R01215, EC 2.6.1.66). Catalysed by alanine-synthesizing transaminase: DM51_1099.
- 2-Oxoglutarate <=> Succinyl-CoA. 2-Oxoglutarate + CoA + NAD+ <=> Succinyl-CoA + CO2 + NADH + H+ (R08549, EC 1.2.1.105). Catalysed by 2-oxoglutarate dehydrogenase E1 component: sucA (DM51_792); dihydrolipoyl dehydrogenase: lpdA; 2-oxoglutarate dehydrogenase E2 component (dihydrolipoamide succinyltransferase): sucB (DM51_791).
- L-Glutamate <=> 2-Oxoglutarate. 2 L-Glutamate + NADP+ <=> L-Glutamine + 2-Oxoglutarate + NADPH + H+ (R00114, EC 1.4.1.13). Catalysed by glutamate synthase (NADPH) large chain: DM51_2365; glutamate synthase (NADPH) small chain: gltD (DM51_2364).
- L-Glutamate <=> L-Glutamyl 5-phosphate. ATP + L-Glutamate <=> ADP + L-Glutamyl 5-phosphate (R00239, EC 2.7.2.11). Catalysed by glutamate 5-kinase: proB (DM51_2155).
- L-Glutamate <=> N-Acetyl-L-glutamate. Acetyl-CoA + L-Glutamate <=> CoA + N-Acetyl-L-glutamate (R00259, EC 2.3.1.1). Catalysed by glutamate N-acetyltransferase / amino-acid N-acetyltransferase: argJ (DM51_2176); amino-acid N-acetyltransferase: argA (DM51_1437).
- N-Acetyl-L-glutamate <=> N-Acetyl-L-glutamate 5-phosphate. ATP + N-Acetyl-L-glutamate <=> ADP + N-Acetyl-L-glutamate 5-phosphate (R02649, EC 2.7.2.8). Catalysed by acetylglutamate kinase: argB (DM51_2844).
- L-Glutamate + L-Aspartate 4-semialdehyde <=> 2-Oxoglutarate + L-2,4-Diaminobutanoate (R06977, EC 2.6.1.76). Catalysed by diaminobutyrate-2-oxoglutarate transaminase: DM51_2745, DM51_3347.
- Uroporphyrinogen I <=> Coproporphyrinogen I. Uroporphyrinogen I <=> Coproporphyrinogen I + 4 CO2 (R04972, EC 4.1.1.37). Catalysed by uroporphyrinogen decarboxylase: hemE.
- Coproporphyrinogen III <=> Coproporphyrin III. Coproporphyrinogen III + 3 Oxygen <=> Coproporphyrin III + 3 Hydrogen peroxide (R04178, EC 1.3.3.15). Catalysed by protoporphyrinogen/coproporphyrinogen III oxidase: DM51_4690.
- Protoporphyrin <=> Magnesium protoporphyrin. ATP + Protoporphyrin + Magnesium cation + H2O <=> ADP + Orthophosphate + Magnesium protoporphyrin + 2 H+ (R03877, EC 6.6.1.1). Catalysed by magnesium chelatase subunit I: DM51_898.
- Heme <=> Heme O. Heme + H2O + trans,trans-Farnesyl diphosphate <=> Heme O + Diphosphate (R07411, EC 2.5.1.141). Catalysed by heme o synthase: cyoE (DM51_2783).
- Heme O <=> Heme A. Heme O + H2O + 2 Acceptor <=> Heme A + 2 Reduced acceptor (R07412, EC 1.17.99.9). Catalysed by heme a synthase: DM51_2784.
- Heme <=> Biliverdin-IX-delta. Heme + 3 Reduced acceptor + 3 Oxygen <=> Biliverdin-IX-delta + CO + Fe2+ + 3 Acceptor + 3 H2O (R11816, EC 1.14.99.58). Catalysed by heme oxygenase (biliverdin-IX-beta and delta-forming): DM51_2520.
- 3-Phospho-D-glycerate <=> 3-Phospho-D-glyceroyl phosphate. ATP + 3-Phospho-D-glycerate <=> ADP + 3-Phospho-D-glyceroyl phosphate (R01512, EC 2.7.2.3). Catalysed by phosphoglycerate kinase: DM51_91.
- 3-Phospho-D-glycerate <=> 3-Phosphonooxypyruvate. 3-Phospho-D-glycerate + NAD+ <=> 3-Phosphonooxypyruvate + NADH + H+ (R01513, EC 1.1.1.95). Catalysed by D-3-phosphoglycerate dehydrogenase / 2-oxoglutarate reductase: DM51_3115.
- L-Serine <=> Pyruvate. L-Serine <=> Pyruvate + Ammonia (R00220, EC 4.3.1.17, 4.3.1.19). Catalysed by L-serine dehydratase: DM51_2602; threonine dehydratase: psdht (DM51_1199), ilvA (DM51_3156), ilvA (DM51_4689).
- L-Serine <=> O-Phospho-L-serine. O-Phospho-L-serine + H2O <=> L-Serine + Orthophosphate (R00582, EC 3.1.3.3). Catalysed by phosphoserine phosphatase: serB (DM51_1033).
- O-Phospho-L-serine <=> 3-Phosphonooxypyruvate. O-Phospho-L-serine + 2-Oxoglutarate <=> 3-Phosphonooxypyruvate + L-Glutamate (R04173, EC 2.6.1.52). Catalysed by phosphoserine aminotransferase: DM51_1321, serC (DM51_227).
- L-Cystathionine <=> L-Homocysteine. L-Cystathionine + H2O <=> L-Homocysteine + Ammonia + Pyruvate (R01286, EC 4.4.1.13). Catalysed by cysteine-S-conjugate beta-lyase: metC (DM51_1034).
- L-Homocysteine <=> L-Methionine. 5-Methyltetrahydrofolate + L-Homocysteine <=> Tetrahydrofolate + L-Methionine (R00946, EC 2.1.1.13). Catalysed by 5-methyltetrahydrofolate--homocysteine methyltransferase: DM51_3061, metH (DM51_3062).
- 2-(2'-Methylthio)ethylmalic acid <=> 3-(2'-Methylthio)ethylmalic acid (R08620, EC 4.2.1.170). Catalysed by 3-isopropylmalate/(R)-2-methylmalate dehydratase large subunit: leuC.
- 2-Oxo-5-methylthiopentanoic acid <=> Homomethionine. 2-Oxo-5-methylthiopentanoic acid + L-Amino acid <=> Homomethionine + 2-Oxo acid (R08622, EC 2.6.1.-). Catalysed by branched-chain amino acid aminotransferase: ilvE.
- L-Homocysteine <=> L-Methionine. 5-Methyltetrahydropteroyltri-L-glutamate + L-Homocysteine <=> Tetrahydropteroyltri-L-glutamate + L-Methionine (R04405, EC 2.1.1.14). Catalysed by 5-methyltetrahydropteroyltriglutamate--homocysteine methyltransferase: metE (DM51_257).
- D-Glycerate <=> 2-Phospho-D-glycerate. D-Glycerate + ATP <=> 2-Phospho-D-glycerate + ADP (R08572, EC 2.7.1.165). Catalysed by glycerate 2-kinase: DM51_1174.
- 2-Phospho-D-glycerate <=> Phosphoenolpyruvate. 2-Phospho-D-glycerate <=> Phosphoenolpyruvate + H2O (R00658, EC 4.2.1.11). Catalysed by enolase 1/2/3: eno (DM51_1376).
- 2-Phospho-D-glycerate <=> 3-Phospho-D-glycerate (R01518, EC 5.4.2.11). Catalysed by 2,3-bisphosphoglycerate-dependent phosphoglycerate mutase: gpmA (DM51_2802); 2,3-bisphosphoglycerate-dependent phosphoglycerate mutase: DM51_1991.
- Ammonia <=> Carbamoyl phosphate. ATP + Ammonia + HCO3- <=> ADP + Carbamoyl phosphate + H2O (R00150, EC 2.7.2.2). Catalysed by carbamate kinase: arcC (DM51_876).
- Ammonia <=> L-Glutamine. L-Glutamine + H2O <=> L-Glutamate + Ammonia (R00256, EC 3.5.1.2, 6.3.5.5). Catalysed by glutaminase: glsA (DM51_4509); carbamoyl-phosphate synthase large subunit: carB; carbamoyl-phosphate synthase small subunit: carA.
- L-Proline <=> (S)-1-Pyrroline-5-carboxylate. L-Proline + NAD+ <=> (S)-1-Pyrroline-5-carboxylate + NADH + H+ (R01248, EC 1.5.1.2). Catalysed by pyrroline-5-carboxylate reductase: proC (DM51_2051).
- L-Proline <=> (S)-1-Pyrroline-5-carboxylate. L-Proline + NADP+ <=> (S)-1-Pyrroline-5-carboxylate + NADPH + H+ (R01251, EC 1.5.1.2). Catalysed by pyrroline-5-carboxylate reductase: proC.
- L-Proline <=> (S)-1-Pyrroline-5-carboxylate. L-Proline + Quinone <=> (S)-1-Pyrroline-5-carboxylate + Hydroquinone (R01253, EC 1.5.5.2). Catalysed by RHH-type transcriptional regulator, proline utilization regulon repressor / proline dehydrogenase / delta 1-pyrroline-5-carboxylate dehydrogenase: DM51_2576.
- ATP + Glycerol <=> ADP + sn-Glycerol 3-phosphate (R00847, EC 2.7.1.30). Catalysed by glycerol kinase: glpK (DM51_42).
- ATP + Glycerone <=> ADP + Glycerone phosphate (R01011, EC 2.7.1.29). Catalysed by triose/dihydroxyacetone kinase / FAD-AMP lyase (cyclizing): DM51_754.
- Links 1-Acylglycerol and Glycerol. 1-Acylglycerol + H2O <=> Glycerol + Fatty acid (R01351, EC 3.1.1.23). Catalysed by acylglycerol lipase: DM51_211.
- Links D-Glyceraldehyde and D-Glycerate. D-Glyceraldehyde + NAD+ + H2O <=> D-Glycerate + NADH + H+ (R01752, EC 1.2.1.3). Catalysed by aldehyde dehydrogenase (NAD+): DM51_1025, DM51_505.
- Links Triacylglycerol and 1,2-Diacyl-sn-glycerol. Triacylglycerol + H2O <=> 1,2-Diacyl-sn-glycerol + Fatty acid (R02250, EC 3.1.1.3). Catalysed by triacylglycerol lipase: lip (DM51_3744), lipA (DM51_4150).
- CDP-diacylglycerol <=> Phosphatidylserine. CDP-diacylglycerol + L-Serine <=> CMP + Phosphatidylserine (R01800, EC 2.7.8.8). Catalysed by CDP-diacylglycerol---serine O-phosphatidyltransferase: pssA (DM51_1521).
- Phosphatidylserine <=> Phosphatidylethanolamine. Phosphatidylserine <=> Phosphatidylethanolamine + CO2 (R02055, EC 4.1.1.65). Catalysed by phosphatidylserine decarboxylase: DM51_1522, DM51_3675.
- Phosphatidate <=> CDP-diacylglycerol. CTP + Phosphatidate <=> Diphosphate + CDP-diacylglycerol (R01799, EC 2.7.7.41). Catalysed by phosphatidate cytidylyltransferase: DM51_1251.
- Phosphatidate <=> 1-Acyl-sn-glycerol 3-phosphate. Phosphatidate + CoA <=> 1-Acyl-sn-glycerol 3-phosphate + Acyl-CoA (R02241, EC 2.3.1.51). Catalysed by 1-acyl-sn-glycerol-3-phosphate acyltransferase: DM51_1662, DM51_20.
- Phosphatidylcholine <=> 1,2-Diacyl-sn-glycerol. Phosphatidylcholine + H2O <=> 1,2-Diacyl-sn-glycerol + Choline phosphate (R01312, EC 3.1.4.3). Catalysed by phospholipase C: DM51_370, DM51_3852, DM51_4329, DM51_4649, DM51_989.
- 1,2-Diacyl-sn-glycerol <=> Phosphatidate. ATP + 1,2-Diacyl-sn-glycerol <=> ADP + Phosphatidate (R02240, EC 2.7.1.107). Catalysed by diacylglycerol kinase (ATP): DM51_1532.
- Phosphatidylethanolamine <=> 1,2-Diacyl-sn-glycerol. Phosphatidylethanolamine + H2O <=> 1,2-Diacyl-sn-glycerol + Ethanolamine phosphate (R02052, EC 3.1.4.3). Catalysed by phospholipase C: DM51_370, DM51_3852, DM51_4329, DM51_4649, DM51_989.
